One subsystem of S100_minglc_871_04-11-2021 (andreas-wagner-uzh/community-assembly-2022), a genome-scale metabolic model of an organism or community that the file does not name: 775 reactions (part 3 of 3).
The model file names no subsystems; reactions are grouped by the subsystem or pathway that their identifiers have in BiGG, VMH, KEGG or MetaCyc, so a group may be only a fragment of its pathway.

reaction | equation | compartment | EC | gene rule | PMID
ijo1366_T_ECOLI_1445_5DGLCNt2rpp | H+ [periplasm] + 5dglcn [periplasm] <=> H+ [cytosol] + 5dglcn [cytosol] | several | - | - | -
ijo1366_T_ECOLI_1952_METSOX2tex | metsox-R-L [extracellular space] <=> metsox-R-L [periplasm] | several | - | - | -
T_ECOLI_1589_METSOX2abcpp | H2O [cytosol] + ATP [cytosol] + metsox-R-L [periplasm] => ADP [cytosol] + Phosphate [cytosol] + H+ [cytosol] + metsox-R-L [cytosol] | several | - | - | -
L-methionine R-oxide transport via ABC system (periplasm) | H2O [cytosol] + ATP [cytosol] + metsox-R-L [periplasm] => ADP [cytosol] + Phosphate [cytosol] + H+ [cytosol] + L-methionine-R-sulfoxide; C15998 [cytosol] | several | - | - | -
ijo1366_T_ECOLI_2057_UDPGtex | udpg [extracellular space] <=> udpg [periplasm] | several | - | - | -
ijo1366_T_ECOLI_1832_GTHRDtex | gthrd [extracellular space] <=> gthrd [periplasm] | several | - | - | -
ijo1366_T_ECOLI_1571_GTHRDabcpp | H2O [cytosol] + ATP [cytosol] + gthrd [periplasm] => ADP [cytosol] + Phosphate [cytosol] + GSH [cytosol] + H+ [cytosol] | several | - | - | -
ijo1366_T_ECOLI_1570_GTHRDabc2pp | H2O [cytosol] + ATP [cytosol] + GSH [cytosol] => ADP [cytosol] + Phosphate [cytosol] + gthrd [periplasm] + H+ [cytosol] | several | - | - | -
ijo1366_T_ECOLI_1941_MALTTRtexi | malttr [extracellular space] => malttr [periplasm] | several | - | - | -
ijo1366_T_ECOLI_1585_MALTTRabcpp | H2O [cytosol] + ATP [cytosol] + malttr [periplasm] => ADP [cytosol] + Phosphate [cytosol] + H+ [cytosol] + malttr [cytosol] | several | - | - | -
T_ECOLI_282_DM_AACALD | aacald [cytosol] => aacald [extracellular space] | several | - | - | -
ijo1366_T_ECOLI_1490_ALLtex | all-D [extracellular space] <=> all-D [periplasm] | several | - | - | -
ijo1366_T_ECOLI_1491_ALLabcpp | H2O [cytosol] + ATP [cytosol] + all-D [periplasm] => ADP [cytosol] + Phosphate [cytosol] + H+ [cytosol] + all-D [cytosol] | several | - | - | -
T_ECOLI_1783_GALCTNLtex | galctn-L [extracellular space] <=> galctn-L [periplasm] | several | - | - | -
T_ECOLI_1784_GALCTNLt2pp | H+ [periplasm] + galctn-L [periplasm] => H+ [cytosol] + galctn-L [cytosol] | several | - | - | -
ijo1366_T_ECOLI_1465_ACSERtpp | O-Acetyl-L-serine [cytosol] => acser [periplasm] | several | - | - | -
ijo1366_T_ECOLI_2045_TREtex | tre [extracellular space] <=> tre [periplasm] | several | - | - | -
ijo1366_T_ECOLI_2003_TREptspp | Phosphoenolpyruvate [cytosol] + tre [periplasm] => Pyruvate [cytosol] + tre6p [cytosol] | several | - | - | -
ijo1366_T_ECOLI_1816_GLYBtex | glyb [extracellular space] <=> glyb [periplasm] | several | - | - | -
ijo1366_T_ECOLI_1568_GLYBabcpp | H2O [cytosol] + ATP [cytosol] + glyb [periplasm] => ADP [cytosol] + Phosphate [cytosol] + H+ [cytosol] + glyb [cytosol] | several | - | - | -
ijo1366_T_ECOLI_1817_GLYBt2pp | H+ [periplasm] + glyb [periplasm] => H+ [cytosol] + glyb [cytosol] | several | - | - | -
ijo1366_ECOLI_1579_LIPACabcpp_nottransport | H2O [cytosol] + ATP [cytosol] + Cold adapted KDO(2)-lipid (A) [cytosol] => ADP [cytosol] + Phosphate [cytosol] + H+ [cytosol] + lipa_cold [periplasm] | several | - | - | -
ECOLI_1931_CLIPAtex_nottransport | lipa_cold [periplasm] => lipa_cold [extracellular space] | several | - | - | -
Cold lipid A transport via ABC system (periplasm to extracellular) | H2O [cytosol] + ATP [cytosol] + lipa_cold [periplasm] => ADP [cytosol] + Phosphate [cytosol] + H+ [cytosol] + lipa_cold [extracellular space] | several | - | - | -
ijo1366_T_ECOLI_1741_FE3HOXtonex | H+ [periplasm] + fe3hox [extracellular space] => H+ [cytosol] + fe3hox [periplasm] | several | - | - | -
ijo1366_T_ECOLI_1555_FE3HOXabcpp | H2O [cytosol] + ATP [cytosol] + fe3hox [periplasm] => ADP [cytosol] + Phosphate [cytosol] + H+ [cytosol] + fe3hox [cytosol] | several | - | - | -
ijo1366_T_ECOLI_1869_PIt2rpp | Phosphate [periplasm] + H+ [periplasm] <=> Phosphate [cytosol] + H+ [cytosol] | several | - | - | -
ijo1366_T_ECOLI_2006_PItex | pi [extracellular space] <=> Phosphate [periplasm] | several | - | - | -
ijo1366_T_ECOLI_1939_MALTHXtexi | malthx [extracellular space] => malthx [periplasm] | several | - | - | -
ijo1366_T_ECOLI_1583_MALTHXabcpp | H2O [cytosol] + ATP [cytosol] + malthx [periplasm] => ADP [cytosol] + Phosphate [cytosol] + H+ [cytosol] + Maltohexaose [cytosol] | several | - | - | -
ijo1366_T_ECOLI_1688_CYTDtex | cytd [extracellular space] <=> cytd [periplasm] | several | - | - | -
ijo1366_T_ECOLI_1690_CYTDt2rpp | H+ [periplasm] + cytd [periplasm] <=> H+ [cytosol] + cytd [cytosol] | several | - | - | -
ijo1366_T_ECOLI_1689_CYTDt2pp | H+ [periplasm] + cytd [periplasm] => H+ [cytosol] + cytd [cytosol] | several | - | - | -
ijo1366_T_ECOLI_1495_ANHGMtex | anhgm [extracellular space] <=> anhgm [periplasm] | several | - | - | -
ijo1366_ECOLI_1496_AGMt2pp_nottransport | H+ [periplasm] + anhgm [periplasm] => H+ [cytosol] + N-Acetyl-D-glucosamine(anhydrous)N-Acetylmuramic acid [cytosol] | several | - | - | -
ijo1366_T_ECOLI_2037_TCYNTtex | tcynt [extracellular space] <=> tcynt [periplasm] | several | - | - | -
ijo1366_T_ECOLI_2047_TSULtex | tsul [extracellular space] <=> tsul [periplasm] | several | - | - | -
ijo1366_T_ECOLI_1637_TSULabcpp | H2O [cytosol] + ATP [cytosol] + tsul [periplasm] => ADP [cytosol] + Phosphate [cytosol] + H+ [cytosol] + tsul [cytosol] | several | - | - | -
ijo1366_T_ECOLI_1814_GLYALDtex | glyald [extracellular space] <=> glyald [periplasm] | several | - | - | -
ijo1366_T_ECOLI_1815_GLYALDtpp | glyald [periplasm] <=> glyald [cytosol] | several | - | - | -
ijo1366_T_ECOLI_2052_TYRtex | tyr-L [extracellular space] <=> tyr-L [periplasm] | several | - | - | -
ijo1366_T_ECOLI_1886_TYRt2rpp | H+ [periplasm] + tyr-L [periplasm] <=> H+ [cytosol] + L-Tyrosine [cytosol] | several | - | - | -
ijo1366_T_ECOLI_1834_GUAtex | gua [extracellular space] <=> gua [periplasm] | several | - | - | -
ijo1366_T_ECOLI_1836_GUAtpp | gua [periplasm] <=> gua [cytosol] | several | - | - | -
ijo1366_T_ECOLI_1835_GUAt2pp | H+ [periplasm] + gua [periplasm] => H+ [cytosol] + gua [cytosol] | several | - | - | -
ijo1366_T_ECOLI_1404_2AGPE120tipp | 2agpe120 [periplasm] => 2-Acyl-sn-glycero-3-phosphoethanolamine (n-C12:0) [cytosol] | several | - | - | -
ijo1366_T_ECOLI_1919_INStex | ins [extracellular space] <=> ins [periplasm] | several | - | - | -
ijo1366_T_ECOLI_1847_INSt2rpp | H+ [periplasm] + ins [periplasm] <=> H+ [cytosol] + ins [cytosol] | several | - | - | -
ijo1366_T_ECOLI_1846_INSt2pp | H+ [periplasm] + ins [periplasm] => H+ [cytosol] + ins [cytosol] | several | - | - | -
ijo1366_T_ECOLI_1482_DALAtex | ala-D [extracellular space] <=> ala-D [periplasm] | several | - | - | -
ijo1366_T_ECOLI_1483_DALAt2pp | H+ [periplasm] + ala-D [periplasm] => H+ [cytosol] + D-Alanine [cytosol] | several | - | - | -
ijo1366_T_ECOLI_1882_THYMt3pp | H+ [periplasm] + thym [cytosol] => H+ [cytosol] + thym [periplasm] | several | - | - | -
ijo1366_T_ECOLI_1492_ALLTNtex | alltn [extracellular space] <=> alltn [periplasm] | several | - | - | -
ijo1366_T_ECOLI_1493_ALLTNt2rpp | H+ [periplasm] + alltn [periplasm] <=> H+ [cytosol] + alltn [cytosol] | several | - | - | -
ijo1366_T_ECOLI_1616_PG180abcpp | H2O [cytosol] + ATP [cytosol] + Phosphatidylglycerol (dioctadecanoyl, n-C18:0) [cytosol] => ADP [cytosol] + Phosphate [cytosol] + H+ [cytosol] + pg180 [periplasm] | several | - | - | -
ijo1366_T_ECOLI_1771_G3PItex | g3pi [extracellular space] <=> g3pi [periplasm] | several | - | - | -
ijo1366_T_ECOLI_1562_G3PIabcpp | H2O [cytosol] + ATP [cytosol] + g3pi [periplasm] => ADP [cytosol] + Phosphate [cytosol] + H+ [cytosol] + g3pi [cytosol] | several | - | - | -
ijo1366_T_ECOLI_2038_THMtex | thm [extracellular space] <=> thm [periplasm] | several | - | - | -
ijo1366_T_ECOLI_1635_THMabcpp | H2O [cytosol] + ATP [cytosol] + thm [periplasm] => ADP [cytosol] + Phosphate [cytosol] + H+ [cytosol] + thm [cytosol] | several | - | - | -
ijo1366_T_ECOLI_1462_ACNAMtex | acnam [extracellular space] <=> acnam [periplasm] | several | - | - | -
ijo1366_T_ECOLI_1463_ACNAMt2pp | H+ [periplasm] + acnam [periplasm] => H+ [cytosol] + acnam [cytosol] | several | - | - | -
ijo1366_T_ECOLI_1980_NMNtex | nmn [extracellular space] <=> nmn [periplasm] | several | - | - | -
ijo1366_T_ECOLI_1899_NMNt7pp | H2O [cytosol] + nmn [periplasm] => H+ [cytosol] + ribose-5-phosphate [cytosol] + Nicotinamide [cytosol] | several | - | - | -
ijo1366_T_ECOLI_1981_NMNPtpp | nmn [periplasm] => Nicotinamide ribonucleotide [cytosol] | several | - | - | -
ijo1366_T_ECOLI_1611_PG120abcpp | H2O [cytosol] + ATP [cytosol] + Phosphatidylglycerol (didodecanoyl, n-C12:0) [cytosol] => ADP [cytosol] + Phosphate [cytosol] + H+ [cytosol] + pg120 [periplasm] | several | - | - | -
ijo1366_T_ECOLI_2059_UDPGLCURtex | udpglcur [extracellular space] <=> udpglcur [periplasm] | several | - | - | -
T_ECOLI_270_DM_5DRIB | 5'-deoxyribose [cytosol] => 5'-deoxyribose [extracellular space] | several | - | - | -
ijo1366_T_ECOLI_2072_XYLtex | xyl-D [extracellular space] <=> xyl-D [periplasm] | several | - | - | -
ijo1366_T_ECOLI_1640_XYLabcpp | H2O [cytosol] + ATP [cytosol] + xyl-D [periplasm] => ADP [cytosol] + Phosphate [cytosol] + H+ [cytosol] + xyl-D [cytosol] | several | - | - | -
ijo1366_T_ECOLI_1894_XYLt2pp | H+ [periplasm] + xyl-D [periplasm] => H+ [cytosol] + xyl-D [cytosol] | several | - | - | -
ijo1366_T_ECOLI_1411_2AGPG120tipp | 2agpg120 [periplasm] => 2-Acyl-sn-glycero-3-phosphoglycerol (n-C12:0) [cytosol] | several | - | - | -
ijo1366_T_ECOLI_2004_PHEtex | phe-L [extracellular space] <=> phe-L [periplasm] | several | - | - | -
ijo1366_T_ECOLI_1868_PHEt2rpp | phe-L [periplasm] + H+ [periplasm] <=> L-Phenylalanine [cytosol] + H+ [cytosol] | several | - | - | -
ijo1366_ECOLI_2055_UDCPPtppi_nottransport | udcpp [periplasm] => Undecaprenylphosphate [cytosol] | several | - | - | -
ijo1366_T_ECOLI_1825_GLYCLTtex | glyclt [extracellular space] <=> glyclt [periplasm] | several | - | - | -
ijo1366_T_ECOLI_1943_MANtex | man [extracellular space] <=> man [periplasm] | several | - | - | -
ijo1366_T_ECOLI_1944_MANptspp | Phosphoenolpyruvate [cytosol] + man [periplasm] => Pyruvate [cytosol] + man6p [cytosol] | several | - | - | -
ijo1366_T_ECOLI_1698_DDCAtexi | ddca [extracellular space] => ddca [periplasm] | several | - | - | -
ijo1366_ECOLI_1530_FACOAL120t2pp_nottransport | ATP [cytosol] + CoA [cytosol] + H+ [periplasm] + ddca [periplasm] => PPi [cytosol] + AMP [cytosol] + H+ [cytosol] + ddcacoa [cytosol] | several | - | - | -
ijo1366_T_ECOLI_1467_ADEtex | ade [extracellular space] <=> ade [periplasm] | several | - | - | -
ijo1366_T_ECOLI_1468_ADEt2rpp | H+ [periplasm] + ade [periplasm] <=> H+ [cytosol] + Adenine [cytosol] | several | - | - | -
ijo1366_T_ECOLI_1733_FE2tex | fe2 [extracellular space] <=> Fe2+ [periplasm] | several | - | - | -
ijo1366_T_ECOLI_1551_FE2abcpp | H2O [cytosol] + ATP [cytosol] + Fe2+ [periplasm] => ADP [cytosol] + Phosphate [cytosol] + Fe2+ [cytosol] + H+ [cytosol] | several | - | - | -
ijo1366_T_ECOLI_1732_FE2t3pp | Fe2+ [cytosol] + H+ [periplasm] => Fe2+ [periplasm] + H+ [cytosol] | several | - | - | -
ijo1366_T_ECOLI_1735_FE2t2pp | Fe2+ [periplasm] + H+ [periplasm] => Fe2+ [cytosol] + H+ [cytosol] | several | - | - | -
ijo1366_T_ECOLI_1734_FE2tpp | Fe2+ [periplasm] => Fe2+ [cytosol] | several | - | - | -
ijo1366_T_ECOLI_1829_GSNtex | gsn [extracellular space] <=> gsn [periplasm] | several | - | - | -
ijo1366_T_ECOLI_1830_GSNt2pp | H+ [periplasm] + gsn [periplasm] => H+ [cytosol] + gsn [cytosol] | several | - | - | -
ijo1366_T_ECOLI_2068_XANtex | xan [extracellular space] <=> xan [periplasm] | several | - | - | -
ijo1366_T_ECOLI_1892_XANt2pp | H+ [periplasm] + xan [periplasm] => H+ [cytosol] + xan [cytosol] | several | - | - | -
ijo1366_T_ECOLI_2069_XANtpp | xan [periplasm] <=> xan [cytosol] | several | - | - | -
ijo1366_T_ECOLI_2054_UACGAMtex | uacgam [extracellular space] <=> uacgam [periplasm] | several | - | - | -
ijo1366_T_ECOLI_1699_DGMPtex | dgmp [extracellular space] <=> dGMP [periplasm] | several | - | - | -
ijo1366_T_ECOLI_1767_G1Ptex | g1p [extracellular space] <=> g1p [periplasm] | several | - | - | -
ijo1366_T_ECOLI_1623_PGP180abcpp | H2O [cytosol] + ATP [cytosol] + Phosphatidylglycerophosphate (dioctadecanoyl, n-C18:0) [cytosol] => ADP [cytosol] + Phosphate [cytosol] + H+ [cytosol] + pgp180 [periplasm] | several | - | - | -
ijo1366_T_ECOLI_1643_BUTtex | but [extracellular space] <=> but [periplasm] | several | - | - | -
ijo1366_T_ECOLI_1644_BUTt2rpp | H+ [periplasm] + but [periplasm] <=> H+ [cytosol] + but [cytosol] | several | - | - | -
ijo1366_T_ECOLI_1600_PA160abcpp | H2O [cytosol] + ATP [cytosol] + 1,2-dihexadecanoyl-sn-glycerol 3-phosphate [cytosol] => ADP [cytosol] + Phosphate [cytosol] + H+ [cytosol] + pa160 [periplasm] | several | - | - | -
ijo1366_T_ECOLI_1945_MAN6Ptex | man6p [extracellular space] <=> man6p [periplasm] | several | - | - | -
ijo1366_T_ECOLI_1946_MAN6Pt6_2pp | 2 Phosphate [cytosol] + man6p [periplasm] => 2 Phosphate [periplasm] + man6p [cytosol] | several | - | - | -
ijo1366_T_ECOLI_2013_PROtex | pro-L [extracellular space] <=> pro-L [periplasm] | several | - | - | -
ijo1366_T_ECOLI_1627_PROabcpp | H2O [cytosol] + ATP [cytosol] + pro-L [periplasm] => ADP [cytosol] + Phosphate [cytosol] + H+ [cytosol] + L-Proline [cytosol] | several | - | - | -
ijo1366_T_ECOLI_2008_PPAtex | ppa [extracellular space] <=> ppa [periplasm] | several | - | - | -
ijo1366_T_ECOLI_2036_TAURtex | taur [extracellular space] <=> taur [periplasm] | several | - | - | -
ijo1366_T_ECOLI_1634_TAURabcpp | H2O [cytosol] + ATP [cytosol] + taur [periplasm] => ADP [cytosol] + Phosphate [cytosol] + H+ [cytosol] + taur [cytosol] | several | - | - | -
ijo1366_T_ECOLI_1930_LEUtex | leu-L [extracellular space] <=> leu-L [periplasm] | several | - | - | -
ijo1366_T_ECOLI_1578_LEUabcpp | H2O [cytosol] + ATP [cytosol] + leu-L [periplasm] => ADP [cytosol] + Phosphate [cytosol] + H+ [cytosol] + L-Leucine [cytosol] | several | - | - | -
ijo1366_T_ECOLI_1854_LEUt2rpp | H+ [periplasm] + leu-L [periplasm] <=> H+ [cytosol] + L-Leucine [cytosol] | several | - | - | -
ijo1366_T_ECOLI_1982_NOtex | no [extracellular space] <=> no [periplasm] | several | - | - | -
ijo1366_T_ECOLI_1983_NOtpp | no [periplasm] <=> no [cytosol] | several | - | - | -
ijo1366_T_ECOLI_1409_2AGPE180tipp | 2agpe180 [periplasm] => 2-Acyl-sn-glycero-3-phosphoethanolamine (n-C18:0) [cytosol] | several | - | - | -
ijo1366_T_ECOLI_1669_CPGNtonex | H+ [periplasm] + cpgn [extracellular space] => H+ [cytosol] + cpgn [periplasm] | several | - | - | -
ijo1366_T_ECOLI_1541_CPGNabcpp | H2O [cytosol] + ATP [cytosol] + cpgn [periplasm] => ADP [cytosol] + Phosphate [cytosol] + H+ [cytosol] + cpgn [cytosol] | several | - | - | -
ijo1366_T_ECOLI_1715_DTMPtex | dtmp [extracellular space] <=> dtmp [periplasm] | several | - | - | -
ECOLI_1720_ENLIPAtex_nottransport | enlipa [periplasm] => enlipa [extracellular space] | several | - | - | -
ijo1366_T_ECOLI_1484_ALAtex | ala-L [extracellular space] <=> L-Alanine [periplasm] | several | - | - | -
ijo1366_T_ECOLI_1486_ALAt2pp | L-Alanine [periplasm] + H+ [periplasm] => L-Alanine [cytosol] + H+ [cytosol] | several | - | - | -
ijo1366_T_ECOLI_1485_ALAabcpp | H2O [cytosol] + ATP [cytosol] + L-Alanine [periplasm] => ADP [cytosol] + Phosphate [cytosol] + L-Alanine [cytosol] + H+ [cytosol] | several | - | - | -
ijo1366_T_ECOLI_1958_MNtex | mn2 [extracellular space] <=> mn2 [periplasm] | several | - | - | -
ijo1366_T_ECOLI_1959_MN2tpp | mn2 [periplasm] => Manganese [cytosol] | several | - | - | -
ijo1366_T_ECOLI_1861_MN2t3pp | Manganese [cytosol] + H+ [periplasm] => mn2 [periplasm] + H+ [cytosol] | several | - | - | -
ijo1366_T_ECOLI_1862_MNt2pp | mn2 [periplasm] + H+ [periplasm] => Manganese [cytosol] + H+ [cytosol] | several | - | - | -
ijo1366_T_ECOLI_1748_FEOXAMtonex | H+ [periplasm] + feoxam [extracellular space] => H+ [cytosol] + feoxam [periplasm] | several | - | - | -
ijo1366_T_ECOLI_1558_FEOXAMabcpp | H2O [cytosol] + ATP [cytosol] + feoxam [periplasm] => ADP [cytosol] + Phosphate [cytosol] + H+ [cytosol] + Generic ferrioxamine-Fe-III [cytosol] | several | - | - | -
ijo1366_T_ECOLI_1808_GLUtex | glu-L [extracellular space] <=> glu-L [periplasm] | several | - | - | -
ijo1366_T_ECOLI_1567_GLUabcpp | H2O [cytosol] + ATP [cytosol] + glu-L [periplasm] => ADP [cytosol] + Phosphate [cytosol] + L-Glutamate [cytosol] + H+ [cytosol] | several | - | - | -
ijo1366_T_ECOLI_1408_2AGPE161tipp | 2agpe161 [periplasm] => 2-Acyl-sn-glycero-3-phosphoethanolamine (n-C16:1) [cytosol] | several | - | - | -
ijo1366_T_ECOLI_1848_Kt3pp | H+ [periplasm] + K+ [cytosol] => H+ [cytosol] + k [periplasm] | several | - | - | -
ijo1366_T_ECOLI_1614_PG160abcpp | H2O [cytosol] + ATP [cytosol] + Phosphatidylglycerol (dihexadecanoyl, n-C16:0) [cytosol] => ADP [cytosol] + Phosphate [cytosol] + H+ [cytosol] + pg160 [periplasm] | several | - | - | -
ijo1366_T_ECOLI_1999_PACALDtex | pacald [extracellular space] <=> pacald [periplasm] | several | - | - | -
ijo1366_T_ECOLI_1867_PACALDt2rpp | H+ [periplasm] + pacald [periplasm] <=> H+ [cytosol] + pacald [cytosol] | several | - | - | -
ijo1366_T_ECOLI_1478_AKGtex | akg [extracellular space] <=> akg [periplasm] | several | - | - | -
ijo1366_T_ECOLI_1479_AKGt2rpp | akg [periplasm] + H+ [periplasm] <=> 2-Oxoglutarate [cytosol] + H+ [cytosol] | several | - | - | -
ijo1366_T_ECOLI_1605_PE140abcpp | H2O [cytosol] + ATP [cytosol] + Phosphatidylethanolamine (ditetradecanoyl, n-C14:0) [cytosol] => ADP [cytosol] + Phosphate [cytosol] + H+ [cytosol] + pe140 [periplasm] | several | - | - | -
ijo1366_T_ECOLI_1446_ACtex | ac [extracellular space] <=> ac [periplasm] | several | - | - | -
ijo1366_T_ECOLI_2021_RMNtex | rmn [extracellular space] <=> rmn [periplasm] | several | - | - | -
ijo1366_T_ECOLI_1875_RMNtpp | H+ [periplasm] + rmn [periplasm] => H+ [cytosol] + rmn [cytosol] | several | - | - | -
ijo1366_T_ECOLI_1736_FE3tex | fe3 [extracellular space] <=> fe3 [periplasm] | several | - | - | -
ijo1366_T_ECOLI_1552_FE3abcpp | H2O [cytosol] + ATP [cytosol] + fe3 [periplasm] => ADP [cytosol] + Phosphate [cytosol] + H+ [cytosol] + fe3 [cytosol] | several | - | - | -
ijo1366_T_ECOLI_1488_ALAALAtex | alaala [extracellular space] <=> alaala [periplasm] | several | - | - | -
ijo1366_T_ECOLI_1489_ALAALAabcpp | H2O [cytosol] + ATP [cytosol] + alaala [periplasm] => ADP [cytosol] + Phosphate [cytosol] + H+ [cytosol] + alaala [cytosol] | several | - | - | -
ijo1366_T_ECOLI_1960_MNLtex | mnl [extracellular space] <=> mnl [periplasm] | several | - | - | -
ijo1366_T_ECOLI_1961_MNLptspp | Phosphoenolpyruvate [cytosol] + mnl [periplasm] => Pyruvate [cytosol] + mnl1p [cytosol] | several | - | - | -
ijo1366_T_ECOLI_1661_CO2tex | co2 [extracellular space] <=> co2 [periplasm] | several | - | - | -
ijo1366_T_ECOLI_1399_23CUMPtex | 23cump [extracellular space] <=> 23cump [periplasm] | several | - | - | -
ijo1366_ECOLI_1498_AGM4Pt2pp_nottransport | H+ [periplasm] + anhgm4p [periplasm] => H+ [cytosol] + N-Acetyl-D-glucosamine(anhydrous)N-Acetylmuramyl-tetrapeptide [cytosol] | several | - | - | -
ijo1366_T_ECOLI_1694_DCAtex | dca [extracellular space] <=> dca [periplasm] | several | - | - | -
ijo1366_ECOLI_1529_FACOAL100t2pp_nottransport | ATP [cytosol] + CoA [cytosol] + H+ [periplasm] + dca [periplasm] => PPi [cytosol] + AMP [cytosol] + H+ [cytosol] + Decanoyl-CoA [cytosol] | several | - | - | -
ijo1366_T_ECOLI_1454_ACGAL1Ptex | acgal1p [extracellular space] <=> acgal1p [periplasm] | several | - | - | -
ijo1366_T_ECOLI_1768_G3PCtex | g3pc [extracellular space] <=> g3pc [periplasm] | several | - | - | -
ijo1366_T_ECOLI_1559_G3PCabcpp | H2O [cytosol] + ATP [cytosol] + g3pc [periplasm] => ADP [cytosol] + Phosphate [cytosol] + H+ [cytosol] + g3pc [cytosol] | several | - | - | -
ijo1366_T_ECOLI_1500_ARBtex | arab-L [extracellular space] <=> arab-L [periplasm] | several | - | - | -
ijo1366_T_ECOLI_1502_ARBt2rpp | H+ [periplasm] + arab-L [periplasm] <=> H+ [cytosol] + arab-L [cytosol] | several | - | - | -
ijo1366_T_ECOLI_1499_ARBt3ipp | H+ [periplasm] + arab-L [cytosol] => H+ [cytosol] + arab-L [periplasm] | several | - | - | -
ijo1366_T_ECOLI_1501_ARBabcpp | H2O [cytosol] + ATP [cytosol] + arab-L [periplasm] => ADP [cytosol] + Phosphate [cytosol] + H+ [cytosol] + arab-L [cytosol] | several | - | - | -
T_ECOLI_1503_ARBTNtonex | H+ [periplasm] + arbtn [extracellular space] => H+ [cytosol] + arbtn [periplasm] | several | - | - | -
T_ECOLI_1504_ARBTNabcpp | H2O [cytosol] + ATP [cytosol] + arbtn [periplasm] => ADP [cytosol] + Phosphate [cytosol] + H+ [cytosol] + arbtn [cytosol] | several | - | - | -
ijo1366_T_ECOLI_1449_ACACtex | acac [extracellular space] <=> acac [periplasm] | several | - | - | -
ijo1366_T_ECOLI_1450_ACACt2pp | H+ [periplasm] + acac [periplasm] <=> H+ [cytosol] + acac [cytosol] | several | - | - | -
ijo1366_T_ECOLI_1601_PA161abcpp | H2O [cytosol] + ATP [cytosol] + 1,2-dihexadec-9-enoyl-sn-glycerol 3-phosphate [cytosol] => ADP [cytosol] + Phosphate [cytosol] + H+ [cytosol] + pa161 [periplasm] | several | - | - | -
ijo1366_T_ECOLI_1518_ASPtex | asp-L [extracellular space] <=> asp-L [periplasm] | several | - | - | -
ijo1366_T_ECOLI_1520_ASPt2_3pp | asp-L [periplasm] + 3 H+ [periplasm] => L-Aspartate [cytosol] + 3 H+ [cytosol] | several | - | - | -
ijo1366_ASPt2pp_copy2 | asp-L [periplasm] + H+ [periplasm] <=> L-Aspartate [cytosol] + H+ [cytosol] | several | - | - | -
ijo1366_T_ECOLI_1522_ASPt2pp | asp-L [periplasm] + H+ [periplasm] => L-Aspartate [cytosol] + H+ [cytosol] | several | - | - | -
ijo1366_T_ECOLI_1519_ASPt2_2pp | asp-L [periplasm] + 2 H+ [periplasm] => L-Aspartate [cytosol] + 2 H+ [cytosol] | several | - | - | -
ijo1366_T_ECOLI_1521_ASPabcpp | H2O [cytosol] + ATP [cytosol] + asp-L [periplasm] => ADP [cytosol] + Phosphate [cytosol] + L-Aspartate [cytosol] + H+ [cytosol] | several | - | - | -
T_ECOLI_1953_METSOX1tex | metsox-S-L [extracellular space] <=> metsox-S-L [periplasm] | several | - | - | -
T_ECOLI_1590_METSOX1abcpp | H2O [cytosol] + ATP [cytosol] + metsox-S-L [periplasm] => ADP [cytosol] + Phosphate [cytosol] + H+ [cytosol] + metsox-S-L [cytosol] | several | - | - | -
ijo1366_T_ECOLI_1620_PGP141abcpp | H2O [cytosol] + ATP [cytosol] + Phosphatidylglycerophosphate (ditetradec-7-enoyl, n-C14:1) [cytosol] => ADP [cytosol] + Phosphate [cytosol] + H+ [cytosol] + pgp141 [periplasm] | several | - | - | -
ijo1366_T_ECOLI_1923_D_LACtex | D-Lactate [extracellular space] <=> lac-D [periplasm] | several | - | - | -
ijo1366_T_ECOLI_1850_D_LACt2pp | H+ [periplasm] + lac-D [periplasm] <=> H+ [cytosol] + lac-D [cytosol] | several | - | - | -
ijo1366_T_ECOLI_1431_34dhpactex | 34dhpac [extracellular space] <=> 34dhpac [periplasm] | several | - | - | -
ijo1366_T_ECOLI_1679_CUtex | cu [extracellular space] <=> cu [periplasm] | several | - | - | -
ijo1366_T_ECOLI_1386_12DGR180tipp | 12dgr180 [periplasm] => 1,2-Diacyl-sn-glycerol (dioctadecanoyl, n-C18:0) [cytosol] | several | - | - | -
ijo1366_T_ECOLI_1405_2AGPE140tipp | 2agpe140 [periplasm] => 2-Acyl-sn-glycero-3-phosphoethanolamine (n-C14:0) [cytosol] | several | - | - | -
ijo1366_T_ECOLI_1645_BUTSO3tex | butso3 [extracellular space] <=> butso3 [periplasm] | several | - | - | -
ijo1366_T_ECOLI_1523_BUTSO3abcpp | H2O [cytosol] + ATP [cytosol] + butso3 [periplasm] => ADP [cytosol] + Phosphate [cytosol] + H+ [cytosol] + Butanesulfonate [cytosol] | several | - | - | -
ijo1366_T_ECOLI_1716_DUMPtex | dump [extracellular space] <=> dump [periplasm] | several | - | - | -
ijo1366_T_ECOLI_1993_OCDCAtexi | ocdca [extracellular space] => ocdca [periplasm] | several | - | - | -
ijo1366_ECOLI_1534_FACOAL180t2pp_nottransport | ATP [cytosol] + CoA [cytosol] + H+ [periplasm] + ocdca [periplasm] => PPi [cytosol] + AMP [cytosol] + H+ [cytosol] + stcoa [cytosol] | several | - | - | -
ijo1366_T_ECOLI_2042_THMDtex | thymd [extracellular space] <=> thymd [periplasm] | several | - | - | -
ijo1366_T_ECOLI_1883_THMDt2pp | H+ [periplasm] + thymd [periplasm] => H+ [cytosol] + thymd [cytosol] | several | - | - | -
ijo1366_T_ECOLI_1884_THMDt2rpp | H+ [periplasm] + thymd [periplasm] <=> H+ [cytosol] + thymd [cytosol] | several | - | - | -
3-hydroxypropionate transport via diffusion (extracellular to periplasm) | 3-Hydroxypropanoate; C01013 [extracellular space] <=> 3-Hydroxypropanoate; C01013 [periplasm] | several | - | - | -
3-hydroxypropionate transport via proton symport (periplasm) | H+ [cytosol] + 3hpp [cytosol] => 3-Hydroxypropanoate; C01013 [periplasm] + H+ [periplasm] | several | - | - | -
5-Methylthio-D-ribose transport via proton diffusion (extracellular to periplasm) | 5-Methylthio-D-ribose; C03089 [extracellular space] <=> 5-Methylthio-D-ribose; C03089 [periplasm] | several | - | - | -
5-Methylthio-D-ribose transport via proton symport (periplasm) | H+ [cytosol] + 5mtr [cytosol] => 5-Methylthio-D-ribose; C03089 [periplasm] + H+ [periplasm] | several | - | - | -
Arabinose modified core oligosaccharide lipid A transport via ABC system (periplasm to extracellular) | H2O [cytosol] + ATP [cytosol] + acolipa [periplasm] => ADP [cytosol] + Phosphate [cytosol] + H+ [cytosol] + acolipa [extracellular space] | several | - | - | -
Aerobactin transport via ton system (extracellular) | H+ [periplasm] + Aerobactin [extracellular space] => H+ [cytosol] + Aerobactin [periplasm] | several | - | - | -
Aerobactin transport via ABC system (periplasm) | H2O [cytosol] + ATP [cytosol] + Aerobactin [periplasm] => ADP [cytosol] + Phosphate [cytosol] + H+ [cytosol] + Aerobactin [cytosol] | several | - | - | -
Arbutin transport via diffusion (extracellular to periplasm) | Arbutin; C06186 [extracellular space] => Arbutin; C06186 [periplasm] | several | - | - | -
Arbutin transport via PEP:Pyr PTS (periplasm) | Phosphoenolpyruvate [cytosol] + Arbutin; C06186 [periplasm] => Pyruvate [cytosol] + arbt6p [cytosol] | several | - | - | -
Biotin transport via diffusion (extracellular to periplasm) | Biotin; C00120 [extracellular space] <=> Biotin; C00120 [periplasm] | several | - | - | -
Biotin transport via proton symport (periplasm) | H+ [periplasm] + Biotin; C00120 [periplasm] => H+ [cytosol] + btn [cytosol] | several | - | - | -
Chitobiose transport via diffusion (extracellular to periplasm) | N,N'-diacetylchitobiose; C01674 [extracellular space] <=> N,N'-diacetylchitobiose; C01674 [periplasm] | several | - | - | -
Chitobiose transport via PEP:Pyr PTS (periplasm) | Phosphoenolpyruvate [cytosol] + N,N'-diacetylchitobiose; C01674 [periplasm] => Pyruvate [cytosol] + Diacetylchitobiose-6-phosphate [cytosol] | several | - | - | -
Chloride (Cl-1) transport via diffusion (extracellular to periplasm) | Chloride; C00698 [extracellular space] <=> Chloride; C00698 [periplasm] | several | - | - | -
Chloride transport out via proton antiport (2:1) (periplasm) | H+ [cytosol] + 2 Chloride; C00698 [periplasm] => H+ [periplasm] + 2 cl [cytosol] | several | - | - | -
Core oligosaccharide lipid A diphosphate transport via ABC system (periplasm to extracellular) | H2O [cytosol] + ATP [cytosol] + Core oligosaccharide lipid A diphosphate [periplasm] => ADP [cytosol] + Phosphate [cytosol] + H+ [cytosol] + Core oligosaccharide lipid A diphosphate [extracellular space] | several | - | - | -
Enterobacterial common antigen (x4) core oligosaccharide lipid A transport via ABC system (periplasm to extracellular) | H2O [cytosol] + ATP [cytosol] + eca4colipa [periplasm] => ADP [cytosol] + Phosphate [cytosol] + H+ [cytosol] + eca4colipa [extracellular space] | several | - | - | -
Phosphoethanolamine lipid A transport via ABC system (periplasm to extracellular) | H2O [cytosol] + ATP [cytosol] + enlipa [periplasm] => ADP [cytosol] + Phosphate [cytosol] + H+ [cytosol] + enlipa [extracellular space] | several | - | - | -
Fe(III)hydroxamate unloaded secretion | H+ [periplasm] + fe3hox-un [cytosol] => H+ [cytosol] + fe3hox-un [periplasm] | several | - | - | -
Ferrichrome (minus Fe) secretion (to periplasm) | H+ [periplasm] + fecrm-un [cytosol] => H+ [cytosol] + fecrm-un [periplasm] | several | - | - | -
Ferroxamine (minus Fe3) secretion (to periplasm) | H+ [periplasm] + feoxam-un [cytosol] => H+ [cytosol] + feoxam-un [periplasm] | several | - | - | -
L-galactonate transport via diffusion (extracellular to periplasm) | L-Galactonate; C15930 [extracellular space] <=> L-Galactonate; C15930 [periplasm] | several | - | - | -
L-galactonate transport via proton symport (periplasm) | H+ [periplasm] + L-Galactonate; C15930 [periplasm] => H+ [cytosol] + galctn-L [cytosol] | several | - | - | -
L-alanyl-D-glutamate transport via diffusion (extracellular to periplasm) | L-alanine-D-glutamate [extracellular space] <=> L-alanine-D-glutamate [periplasm] | several | - | - | -
L-alanyl-D-glutamate transport in via proton symport (periplasm) | H+ [periplasm] + L-alanine-D-glutamate [periplasm] => H+ [cytosol] + L-alanine-D-glutamate [cytosol] | several | - | - | -
L-alanyl-L-glutamate transport via diffusion (extracellular to periplasm) | L-alanine-L-glutamate [extracellular space] <=> L-alanine-L-glutamate [periplasm] | several | - | - | -
L-alanyl-L-glutamate transport in via proton symport (periplasm) | H+ [periplasm] + L-alanine-L-glutamate [periplasm] => H+ [cytosol] + L-alanine-L-glutamate [cytosol] | several | - | - | -
Lipoate transport via diffusion (extracellular to periplasm) | Lipoate; C00725 [extracellular space] <=> Lipoate; C00725 [periplasm] | several | - | - | -
Lipoate transport via proton symport (periplasm) | H+ [periplasm] + Lipoate; C00725 [periplasm] => H+ [cytosol] + lipoate [cytosol] | several | - | - | -
Methanol transport via diffusion (extracellular to periplasm) | Methanol; C00132 [extracellular space] <=> Methanol; C00132 [periplasm] | several | - | - | -
Methanol reversible transport via diffusion (periplasm) | Methanol; C00132 [periplasm] <=> meoh [cytosol] | several | - | - | -
L-methionine S-oxide diffusion (extracellular) | metsox_S__L_e; L-Methionine Sulfoxide [extracellular space] <=> metsox_S__L_p; L-Methionine Sulfoxide [periplasm] | several | - | - | -
L-methionine S-oxide transport via ABC system (periplasm) | H2O [cytosol] + ATP [cytosol] + metsox_S__L_p; L-Methionine Sulfoxide [periplasm] => ADP [cytosol] + Phosphate [cytosol] + H+ [cytosol] + metsox-S-L [cytosol] | several | - | - | -
Murein polymerizing transglycosylase | 2 uaagmda [cytosol] => 2 H+ [cytosol] + 2 udcpdp [cytosol] + murein5p5p [periplasm] | several | - | - | -
Pyridoxamine transport via diffusion (extracellular) | Pyridoxamine; C00534 [extracellular space] <=> Pyridoxamine; C00534 [periplasm] | several | - | - | -
Pyridoxamine import | Pyridoxamine; C00534 [periplasm] => pydam [cytosol] | several | - | - | -
Pyridoxine transport via diffusion (extracellular) | Pyridoxine; C00314 [extracellular space] <=> Pyridoxine; C00314 [periplasm] | several | - | - | -
Pyridoxine import | Pyridoxine; C00314 [periplasm] => pydxn [cytosol] | several | - | - | -
Pyridoxal transport via diffusion (extracellular) | Pyridoxal; C00250 [extracellular space] <=> Pyridoxal; C00250 [periplasm] | several | - | - | -
Pyridoxal import | Pyridoxal; C00250 [periplasm] => pydx [cytosol] | several | - | - | -
Quinate transport via diffusion (extracellular to periplasm) | Quinate; C00296 [extracellular space] <=> Quinate; C00296 [periplasm] | several | - | - | -
Quinate transport (periplasm) | Quinate; C00296 [periplasm] <=> quin [cytosol] | several | - | - | -
D-tartrate transport via diffusion (extracellular to periplasm) | D-tartrate; C02107 [extracellular space] <=> D-tartrate; C02107 [periplasm] | several | - | - | -
D-tartrate transport via proton symport (3 H) (periplasm) | 3 H+ [periplasm] + D-tartrate; C02107 [periplasm] => 3 H+ [cytosol] + tartr-D [cytosol] | several | - | - | -
ijo1366_T_ECOLI_1526_CD2abcpp | H2O [cytosol] + ATP [cytosol] + cd2 [cytosol] => ADP [cytosol] + Phosphate [cytosol] + H+ [cytosol] + cd2 [periplasm] | several | - | - | -
ijo1366_T_ECOLI_1653_CD2tpp | cd2 [periplasm] => cd2 [cytosol] | several | - | - | -
ijo1366_T_ECOLI_1651_CD2t3pp | H+ [periplasm] + cd2 [cytosol] => H+ [cytosol] + cd2 [periplasm] | several | - | - | -
ijo1366_T_ECOLI_1672_CRNt8pp | crn [periplasm] + crn-D [cytosol] => crn [cytosol] + crn-D [periplasm] | several | - | - | -
ijo1366_T_ECOLI_1542_CRNDabcpp | H2O [cytosol] + ATP [cytosol] + crn-D [periplasm] => ADP [cytosol] + Phosphate [cytosol] + H+ [cytosol] + crn-D [cytosol] | several | - | - | -
ijo1366_T_ECOLI_1670_CRNDt2rpp | H+ [periplasm] + crn-D [periplasm] <=> H+ [cytosol] + crn-D [cytosol] | several | - | - | -
Chloramphenicol transport via diffusion (extracellular to periplasm) | Chloramphenicol; C00918 [extracellular space] <=> Chloramphenicol; C00918 [periplasm] | several | - | - | -
Chloramphenicol transport via TolC system | H+ [periplasm] + Chloramphenicol; C00918 [periplasm] => H+ [cytosol] + Chloramphenicol; C00918 [extracellular space] | several | - | - | -
Doxorubicin transport via diffusion (extracellular to periplasm) | Doxorubicin; C01661 [extracellular space] <=> Doxorubicin; C01661 [periplasm] | several | - | - | -
Doxorubicin transport via TolC system | H+ [periplasm] + Doxorubicin; C01661 [periplasm] => H+ [cytosol] + Doxorubicin; C01661 [extracellular space] | several | - | - | -
Fusidic acid transport via diffusion (extracellular to periplasm) | Fusidic acid; C06694 [extracellular space] <=> Fusidic acid; C06694 [periplasm] | several | - | - | -
Fusidic acid transport via TolC system | H+ [periplasm] + Fusidic acid; C06694 [periplasm] => H+ [cytosol] + Fusidic acid; C06694 [extracellular space] | several | - | - | -
Minocycline transport via diffusion (extracellular to periplasm) | Minocycline; C07225 [extracellular space] <=> Minocycline; C07225 [periplasm] | several | - | - | -
Minocycline transport via TolC system | H+ [periplasm] + Minocycline; C07225 [periplasm] => H+ [cytosol] + Minocycline; C07225 [extracellular space] | several | - | - | -
Novobiocin transport via diffusion (extracellular to periplasm) | Novobiocin; C05080 [extracellular space] <=> Novobiocin; C05080 [periplasm] | several | - | - | -
Novobiocin transport via TolC system | H+ [periplasm] + Novobiocin; C05080 [periplasm] => H+ [cytosol] + Novobiocin; C05080 [extracellular space] | several | - | - | -
Rifampin transport via diffusion (extracellular to periplasm) | Rifampin; C06688 [extracellular space] <=> Rifampin; C06688 [periplasm] | several | - | - | -
Rifampin transport via TolC system | H+ [periplasm] + Rifampin; C06688 [periplasm] => H+ [cytosol] + Rifampin; C06688 [extracellular space] | several | - | - | -
Tetracycline transport via diffusion (extracellular to periplasm) | Tetracycline; C06570 [extracellular space] <=> Tetracycline; C06570 [periplasm] | several | - | - | -
Tetracycline transport via TolC system | H+ [periplasm] + Tetracycline; C06570 [periplasm] => H+ [cytosol] + Tetracycline; C06570 [extracellular space] | several | - | - | -

Subsystem: Transport